One subsystem of ecModel_batch (SysBioChalmers/workshops), a genome-scale metabolic model of Saccharomyces cerevisiae S288C: 54 reactions and 8 genes.

1. peroxisomal acyl-CoA thioesterase (No1)
   decanoyl-CoA [peroxisome] + H2O [peroxisome] + 3.1214e-06 prot_P41903 [cytoplasm] → CoA [peroxisome] + decanoate [peroxisome] + H+ [peroxisome]
   Genes: TES1 [YJR019C]

2. peroxisomal acyl-CoA thioesterase (No1)
   H2O [peroxisome] + lauroyl-CoA [peroxisome] + 2.7421e-05 prot_P41903 [cytoplasm] → CoA [peroxisome] + H+ [peroxisome] + laurate [peroxisome]
   Genes: TES1 [YJR019C]

3. peroxisomal acyl-CoA thioesterase (No1)
   H2O [peroxisome] + palmitoyl-CoA [peroxisome] + 0.0075075 prot_P41903 [cytoplasm] → CoA [peroxisome] + H+ [peroxisome] + palmitate [peroxisome]
   Genes: TES1 [YJR019C]

4. peroxisomal acyl-CoA thioesterase (No1)
   H2O [peroxisome] + myristoyl-CoA [peroxisome] + 3.1214e-06 prot_P41903 [cytoplasm] → CoA [peroxisome] + H+ [peroxisome] + myristate [peroxisome]
   Genes: TES1 [YJR019C]

5. peroxisomal acyl-CoA thioesterase (No1)
   H2O [peroxisome] + stearoyl-CoA [peroxisome] + 0.01462 prot_P41903 [cytoplasm] → CoA [peroxisome] + H+ [peroxisome] + stearate [peroxisome]
   Genes: TES1 [YJR019C]

6. peroxisomal acyl-CoA thioesterase (No1)
   H2O [peroxisome] + octanoyl-CoA [peroxisome] + 3.1214e-06 prot_P41903 [cytoplasm] → CoA [peroxisome] + H+ [peroxisome] + octanoate [peroxisome]
   Genes: TES1 [YJR019C]

7. enoyl-ACP reductase (butanoyl-ACP) (No1)
   H+ [mitochondrion] + NADPH [mitochondrion] + trans-but-2-enoyl-ACP [mitochondrion] + 0.0064599 prot_P38071 [cytoplasm] → NADP(+) [mitochondrion] + butanoyl-ACP [mitochondrion]
   Genes: ETR1 [YBR026C]

8. enoyl-ACP reductase (hexanoyl-ACP) (No1)
   H+ [mitochondrion] + NADPH [mitochondrion] + trans-hex-2-enoyl-ACP [mitochondrion] + 0.0064599 prot_P38071 [cytoplasm] → NADP(+) [mitochondrion] + hexanoyl-ACP [mitochondrion]
   Genes: ETR1 [YBR026C]

9. enoyl-ACP reductase (octanoyl-ACP) (No1)
   H+ [mitochondrion] + NADPH [mitochondrion] + trans-oct-2-enoyl-ACP [mitochondrion] + 0.0064599 prot_P38071 [cytoplasm] → NADP(+) [mitochondrion] + octanoyl-ACP [mitochondrion]
   Genes: ETR1 [YBR026C]

10. elongase I (3-oxotetradecanoyl-CoA) (No1)
   lauroyl-CoA [endoplasmic reticulum membrane] + malonyl-CoA [endoplasmic reticulum membrane] + H+ [endoplasmic reticulum membrane] + 0.00010288 prot_P39540 [cytoplasm] → CO2 [endoplasmic reticulum membrane] + CoA [endoplasmic reticulum membrane] + 3-oxotetradecanoyl-CoA [endoplasmic reticulum membrane]
   Genes: ELO1 [YJL196C]

11. B-ketoacyl-CoA reductase ((S)-3-hydroxytetradecanoyl-CoA) (No1)
   H+ [endoplasmic reticulum membrane] + 3-oxotetradecanoyl-CoA [endoplasmic reticulum membrane] + NADPH [endoplasmic reticulum membrane] + 2.3641e-06 prot_P38286 [cytoplasm] → NADP(+) [endoplasmic reticulum membrane] + (S)-3-hydroxytetradecanoyl-CoA [endoplasmic reticulum membrane]
   Genes: IFA38 [YBR159W]

12. B-hydroxyacyl-CoA dehydratase (trans-tetradec-2-enoyl-CoA) (No1)
   (S)-3-hydroxytetradecanoyl-CoA [endoplasmic reticulum membrane] + 2.9551e-10 prot_P40857 [cytoplasm] → H2O [endoplasmic reticulum membrane] + trans-tetradec-2-enoyl-CoA [endoplasmic reticulum membrane]
   Genes: PHS1 [YJL097W]

13. trans-2-enoyl-CoA reductase (n-C14:0CoA) (No1)
   H+ [endoplasmic reticulum membrane] + NADPH [endoplasmic reticulum membrane] + trans-tetradec-2-enoyl-CoA [endoplasmic reticulum membrane] + 0.0064599 prot_Q99190 [cytoplasm] → myristoyl-CoA [endoplasmic reticulum membrane] + NADP(+) [endoplasmic reticulum membrane]
   Genes: TSC13 [YDL015C]

14. elongase I (3-oxopalmitoyl-CoA) (No1)
   malonyl-CoA [endoplasmic reticulum membrane] + H+ [endoplasmic reticulum membrane] + myristoyl-CoA [endoplasmic reticulum membrane] + 2.0129e-05 prot_P39540 [cytoplasm] → CO2 [endoplasmic reticulum membrane] + CoA [endoplasmic reticulum membrane] + 3-oxopalmitoyl-CoA [endoplasmic reticulum membrane]
   Genes: ELO1 [YJL196C]

15. B-ketoacyl-CoA reductase ((S)-3-hydroxypalmitoyl-CoA) (No1)
   H+ [endoplasmic reticulum membrane] + 3-oxopalmitoyl-CoA [endoplasmic reticulum membrane] + NADPH [endoplasmic reticulum membrane] + 2.3641e-06 prot_P38286 [cytoplasm] → NADP(+) [endoplasmic reticulum membrane] + (S)-3-hydroxypalmitoyl-CoA [endoplasmic reticulum membrane]
   Genes: IFA38 [YBR159W]

16. B-hydroxyacyl-CoA dehydratase (trans-hexadec-2-enoyl-CoA) (No1)
   (S)-3-hydroxypalmitoyl-CoA [endoplasmic reticulum membrane] + 2.9551e-10 prot_P40857 [cytoplasm] → H2O [endoplasmic reticulum membrane] + trans-hexadec-2-enoyl-CoA [endoplasmic reticulum membrane]
   Genes: PHS1 [YJL097W]

17. trans-2-enoyl-CoA reductase (n-C16:0CoA) (No1)
   H+ [endoplasmic reticulum membrane] + NADPH [endoplasmic reticulum membrane] + trans-hexadec-2-enoyl-CoA [endoplasmic reticulum membrane] + 0.0064599 prot_Q99190 [cytoplasm] → palmitoyl-CoA [endoplasmic reticulum membrane] + NADP(+) [endoplasmic reticulum membrane]
   Genes: TSC13 [YDL015C]

18. elongase II (3-oxooctadecanoyl-CoA) (No1)
   malonyl-CoA [endoplasmic reticulum membrane] + H+ [endoplasmic reticulum membrane] + palmitoyl-CoA [endoplasmic reticulum membrane] + 0.00010288 prot_P25358 [cytoplasm] → CO2 [endoplasmic reticulum membrane] + CoA [endoplasmic reticulum membrane] + 3-oxooctadecanoyl-CoA [endoplasmic reticulum membrane]
   Genes: ELO2 [YCR034W]

19. B-ketoacyl-CoA reductase (3-hydroxyoctadecanoyl-CoA) (No1)
   H+ [endoplasmic reticulum membrane] + 3-oxooctadecanoyl-CoA [endoplasmic reticulum membrane] + NADPH [endoplasmic reticulum membrane] + 2.3641e-06 prot_P38286 [cytoplasm] → NADP(+) [endoplasmic reticulum membrane] + 3-hydroxyoctadecanoyl-CoA [endoplasmic reticulum membrane]
   Genes: IFA38 [YBR159W]

20. B-hydroxyacyl-CoA dehydratase (trans-octadec-2-enoyl-CoA) (No1)
   3-hydroxyoctadecanoyl-CoA [endoplasmic reticulum membrane] + 2.9551e-10 prot_P40857 [cytoplasm] → H2O [endoplasmic reticulum membrane] + trans-octadec-2-enoyl-CoA [endoplasmic reticulum membrane]
   Genes: PHS1 [YJL097W]

21. trans-2-enoyl-CoA reductase (n-C18:0CoA) (No1)
   H+ [endoplasmic reticulum membrane] + NADPH [endoplasmic reticulum membrane] + trans-octadec-2-enoyl-CoA [endoplasmic reticulum membrane] + 0.0064599 prot_Q99190 [cytoplasm] → stearoyl-CoA [endoplasmic reticulum membrane] + NADP(+) [endoplasmic reticulum membrane]
   Genes: TSC13 [YDL015C]

22. elongase II or III (3-oxoicosanoyl-CoA) (arm)
   malonyl-CoA + H+ + stearoyl-CoA → pmet_r_2157  (endoplasmic reticulum membrane)
   Genes: ELO2 [YCR034W] or ELO3 [YLR372W]

23. elongase II or III (3-oxoicosanoyl-CoA) (No1)
   0.00010288 prot_P25358 [cytoplasm] + pmet_r_2157 [endoplasmic reticulum membrane] → CO2 [endoplasmic reticulum membrane] + CoA [endoplasmic reticulum membrane] + 3-oxoicosanoyl-CoA [endoplasmic reticulum membrane]
   Genes: ELO2 [YCR034W]

24. B-ketoacyl-CoA reductase (3-hydroxyicosanoyl-CoA) (No1)
   H+ [endoplasmic reticulum membrane] + 3-oxoicosanoyl-CoA [endoplasmic reticulum membrane] + NADPH [endoplasmic reticulum membrane] + 2.3641e-06 prot_P38286 [cytoplasm] → NADP(+) [endoplasmic reticulum membrane] + 3-hydroxyicosanoyl-CoA [endoplasmic reticulum membrane]
   Genes: IFA38 [YBR159W]

25. B-hydroxyacyl-CoA dehydratase (trans-icos-2-enoyl-CoA) (No1)
   3-hydroxyicosanoyl-CoA [endoplasmic reticulum membrane] + 2.9551e-10 prot_P40857 [cytoplasm] → H2O [endoplasmic reticulum membrane] + trans-icos-2-enoyl-CoA [endoplasmic reticulum membrane]
   Genes: PHS1 [YJL097W]

26. trans-2-enoyl-CoA reductase (n-C20:0CoA) (No1)
   H+ [endoplasmic reticulum membrane] + NADPH [endoplasmic reticulum membrane] + trans-icos-2-enoyl-CoA [endoplasmic reticulum membrane] + 0.0064599 prot_Q99190 [cytoplasm] → icosanoyl-CoA [endoplasmic reticulum membrane] + NADP(+) [endoplasmic reticulum membrane]
   Genes: TSC13 [YDL015C]

27. elongase II or III (3-oxodocosanoyl-CoA) (arm)
   malonyl-CoA + H+ + icosanoyl-CoA → pmet_r_2158  (endoplasmic reticulum membrane)
   Genes: ELO2 [YCR034W] or ELO3 [YLR372W]

28. elongase II or III (3-oxodocosanoyl-CoA) (No1)
   0.00010288 prot_P25358 [cytoplasm] + pmet_r_2158 [endoplasmic reticulum membrane] → CO2 [endoplasmic reticulum membrane] + CoA [endoplasmic reticulum membrane] + 3-oxodocosanoyl-CoA [endoplasmic reticulum membrane]
   Genes: ELO2 [YCR034W]

29. B-ketoacyl-CoA reductase (3-hydroxydocosanoyl-CoA) (No1)
   H+ [endoplasmic reticulum membrane] + 3-oxodocosanoyl-CoA [endoplasmic reticulum membrane] + NADPH [endoplasmic reticulum membrane] + 2.3641e-06 prot_P38286 [cytoplasm] → NADP(+) [endoplasmic reticulum membrane] + 3-hydroxydocosanoyl-CoA [endoplasmic reticulum membrane]
   Genes: IFA38 [YBR159W]

30. B-hydroxyacyl-CoA dehydratase (trans-docos-2-enoyl-CoA) (No1)
   3-hydroxydocosanoyl-CoA [endoplasmic reticulum membrane] + 2.9551e-10 prot_P40857 [cytoplasm] → H2O [endoplasmic reticulum membrane] + trans-docos-2-enoyl-CoA [endoplasmic reticulum membrane]
   Genes: PHS1 [YJL097W]

31. trans-2-enoyl-CoA reductase (n-C22:0CoA) (No1)
   H+ [endoplasmic reticulum membrane] + NADPH [endoplasmic reticulum membrane] + trans-docos-2-enoyl-CoA [endoplasmic reticulum membrane] + 0.0064599 prot_Q99190 [cytoplasm] → docosanoyl-CoA [endoplasmic reticulum membrane] + NADP(+) [endoplasmic reticulum membrane]
   Genes: TSC13 [YDL015C]

32. elongase II or III (3-oxotetracosanoyl-CoA) (arm)
   malonyl-CoA + H+ + docosanoyl-CoA → pmet_r_2159  (endoplasmic reticulum membrane)
   Genes: ELO2 [YCR034W] or ELO3 [YLR372W]

33. elongase II or III (3-oxotetracosanoyl-CoA) (No1)
   0.00010288 prot_P25358 [cytoplasm] + pmet_r_2159 [endoplasmic reticulum membrane] → CO2 [endoplasmic reticulum membrane] + CoA [endoplasmic reticulum membrane] + 3-oxotetracosanoyl-CoA [endoplasmic reticulum membrane]
   Genes: ELO2 [YCR034W]

34. B-ketoacyl-CoA reductase (3-hydroxytetracosanoyl-CoA) (No1)
   H+ [endoplasmic reticulum membrane] + 3-oxotetracosanoyl-CoA [endoplasmic reticulum membrane] + NADPH [endoplasmic reticulum membrane] + 2.3641e-06 prot_P38286 [cytoplasm] → NADP(+) [endoplasmic reticulum membrane] + 3-hydroxytetracosanoyl-CoA [endoplasmic reticulum membrane]
   Genes: IFA38 [YBR159W]

35. B-hydroxyacyl-CoA dehydratase (trans-tetracos-2-enoyl-CoA) (No1)
   3-hydroxytetracosanoyl-CoA [endoplasmic reticulum membrane] + 2.9551e-10 prot_P40857 [cytoplasm] → H2O [endoplasmic reticulum membrane] + trans-tetracos-2-enoyl-CoA [endoplasmic reticulum membrane]
   Genes: PHS1 [YJL097W]

36. trans-2-enoyl-CoA reductase (n-C24:0CoA) (No1)
   H+ [endoplasmic reticulum membrane] + NADPH [endoplasmic reticulum membrane] + trans-tetracos-2-enoyl-CoA [endoplasmic reticulum membrane] + 0.0064599 prot_Q99190 [cytoplasm] → tetracosanoyl-CoA [endoplasmic reticulum membrane] + NADP(+) [endoplasmic reticulum membrane]
   Genes: TSC13 [YDL015C]

37. elongase III (3-oxohexacosanoyl-CoA) (No1)
   malonyl-CoA [endoplasmic reticulum membrane] + H+ [endoplasmic reticulum membrane] + tetracosanoyl-CoA [endoplasmic reticulum membrane] + 0.00010288 prot_P40319 [cytoplasm] → CO2 [endoplasmic reticulum membrane] + CoA [endoplasmic reticulum membrane] + 3-oxohexacosanoyl-CoA [endoplasmic reticulum membrane]
   Genes: ELO3 [YLR372W]

38. B-ketoacyl-CoA reductase ((S)-3-hydroxyhexacosanoyl-CoA) (No1)
   H+ [endoplasmic reticulum membrane] + 3-oxohexacosanoyl-CoA [endoplasmic reticulum membrane] + NADPH [endoplasmic reticulum membrane] + 2.3641e-06 prot_P38286 [cytoplasm] → NADP(+) [endoplasmic reticulum membrane] + (S)-3-hydroxyhexacosanoyl-CoA [endoplasmic reticulum membrane]
   Genes: IFA38 [YBR159W]

39. B-hydroxyacyl-CoA dehydratase (trans-hexacos-2-enoyl-CoA) (No1)
   (S)-3-hydroxyhexacosanoyl-CoA [endoplasmic reticulum membrane] + 2.9551e-10 prot_P40857 [cytoplasm] → H2O [endoplasmic reticulum membrane] + trans-hexacos-2-enoyl-CoA [endoplasmic reticulum membrane]
   Genes: PHS1 [YJL097W]

40. trans-2-enoyl-CoA reductase (n-C26:0CoA) (No1)
   H+ [endoplasmic reticulum membrane] + NADPH [endoplasmic reticulum membrane] + trans-hexacos-2-enoyl-CoA [endoplasmic reticulum membrane] + 0.0064599 prot_Q99190 [cytoplasm] → NADP(+) [endoplasmic reticulum membrane] + hexacosanoyl-CoA [endoplasmic reticulum membrane]
   Genes: TSC13 [YDL015C]

41. B-hydroxyacyl-CoA dehydratase (trans-hexacos-2-enoyl-CoA) (reversible) (No1)
   H2O [endoplasmic reticulum membrane] + trans-hexacos-2-enoyl-CoA [endoplasmic reticulum membrane] + 2.9551e-10 prot_P40857 [cytoplasm] → (S)-3-hydroxyhexacosanoyl-CoA [endoplasmic reticulum membrane]
   Genes: PHS1 [YJL097W]

42. B-hydroxyacyl-CoA dehydratase (trans-tetracos-2-enoyl-CoA) (reversible) (No1)
   H2O [endoplasmic reticulum membrane] + trans-tetracos-2-enoyl-CoA [endoplasmic reticulum membrane] + 2.9551e-10 prot_P40857 [cytoplasm] → 3-hydroxytetracosanoyl-CoA [endoplasmic reticulum membrane]
   Genes: PHS1 [YJL097W]

43. elongase II or III (3-oxotetracosanoyl-CoA) (No2)
   0.00010288 prot_P40319 [cytoplasm] + pmet_r_2159 [endoplasmic reticulum membrane] → CO2 [endoplasmic reticulum membrane] + CoA [endoplasmic reticulum membrane] + 3-oxotetracosanoyl-CoA [endoplasmic reticulum membrane]
   Genes: ELO3 [YLR372W]

44. B-hydroxyacyl-CoA dehydratase (trans-docos-2-enoyl-CoA) (reversible) (No1)
   H2O [endoplasmic reticulum membrane] + trans-docos-2-enoyl-CoA [endoplasmic reticulum membrane] + 2.9551e-10 prot_P40857 [cytoplasm] → 3-hydroxydocosanoyl-CoA [endoplasmic reticulum membrane]
   Genes: PHS1 [YJL097W]

45. elongase II or III (3-oxodocosanoyl-CoA) (No2)
   0.00010288 prot_P40319 [cytoplasm] + pmet_r_2158 [endoplasmic reticulum membrane] → CO2 [endoplasmic reticulum membrane] + CoA [endoplasmic reticulum membrane] + 3-oxodocosanoyl-CoA [endoplasmic reticulum membrane]
   Genes: ELO3 [YLR372W]

46. B-hydroxyacyl-CoA dehydratase (trans-icos-2-enoyl-CoA) (reversible) (No1)
   H2O [endoplasmic reticulum membrane] + trans-icos-2-enoyl-CoA [endoplasmic reticulum membrane] + 2.9551e-10 prot_P40857 [cytoplasm] → 3-hydroxyicosanoyl-CoA [endoplasmic reticulum membrane]
   Genes: PHS1 [YJL097W]

47. elongase II or III (3-oxoicosanoyl-CoA) (No2)
   pmet_r_2157 [endoplasmic reticulum membrane] + 0.00010288 prot_P40319 [cytoplasm] → CO2 [endoplasmic reticulum membrane] + CoA [endoplasmic reticulum membrane] + 3-oxoicosanoyl-CoA [endoplasmic reticulum membrane]
   Genes: ELO3 [YLR372W]

48. B-hydroxyacyl-CoA dehydratase (trans-octadec-2-enoyl-CoA) (reversible) (No1)
   H2O [endoplasmic reticulum membrane] + trans-octadec-2-enoyl-CoA [endoplasmic reticulum membrane] + 2.9551e-10 prot_P40857 [cytoplasm] → 3-hydroxyoctadecanoyl-CoA [endoplasmic reticulum membrane]
   Genes: PHS1 [YJL097W]

49. B-hydroxyacyl-CoA dehydratase (trans-hexadec-2-enoyl-CoA) (reversible) (No1)
   H2O [endoplasmic reticulum membrane] + trans-hexadec-2-enoyl-CoA [endoplasmic reticulum membrane] + 2.9551e-10 prot_P40857 [cytoplasm] → (S)-3-hydroxypalmitoyl-CoA [endoplasmic reticulum membrane]
   Genes: PHS1 [YJL097W]

50. B-hydroxyacyl-CoA dehydratase (trans-tetradec-2-enoyl-CoA) (reversible) (No1)
   H2O [endoplasmic reticulum membrane] + trans-tetradec-2-enoyl-CoA [endoplasmic reticulum membrane] + 2.9551e-10 prot_P40857 [cytoplasm] → (S)-3-hydroxytetradecanoyl-CoA [endoplasmic reticulum membrane]
   Genes: PHS1 [YJL097W]

51. peroxisomal acyl-CoA thioesterase (4:0) (No1)
   H2O [peroxisome] + butanoyl-CoA [peroxisome] + 3.1214e-06 prot_P41903 [cytoplasm] → CoA [peroxisome] + H+ [peroxisome] + butyrate [peroxisome]
   Genes: TES1 [YJR019C]

52. peroxisomal acyl-CoA thioesterase (6:0) (No1)
   H2O [peroxisome] + hexanoyl-CoA [peroxisome] + 0.023148 prot_P41903 [cytoplasm] → CoA [peroxisome] + H+ [peroxisome] + hexanoate [peroxisome]
   Genes: TES1 [YJR019C]

53. peroxisomal acyl-CoA thioesterase (16:1) (No1)
   H2O [peroxisome] + palmitoleoyl-CoA(4-) [peroxisome] + 3.1214e-06 prot_P41903 [cytoplasm] → CoA [peroxisome] + H+ [peroxisome] + palmitoleate [peroxisome]
   Genes: TES1 [YJR019C]

54. peroxisomal acyl-CoA thioesterase (18:1) (No1)
   H2O [peroxisome] + oleoyl-CoA [peroxisome] + 3.1214e-06 prot_P41903 [cytoplasm] → CoA [peroxisome] + H+ [peroxisome] + oleate [peroxisome]
   Genes: TES1 [YJR019C]

Genes: TES1, ETR1, ELO1, ELO2, ELO3, IFA38, PHS1, TSC13

Subsystem: Fatty acid elongation